NCI_H226 (SysBioChalmers/EnzymeConstrained_humanModels): Bile acid recycling
Organism: Homo sapiens
7 reactions and 4 genes.

- AMP + choloyl-CoA + PPi <=> ATP + cholate + CoA in the endoplasmic reticulum. HMR_1848 (EC 6.2.1.7), encoded by SLC27A5. PMID 10749848, 10884298, 438652.
- ATP [cytosol] + chenodiol [cytosol] + H2O [cytosol] => ADP [cytosol] + chenodiol [extracellular] + H+ [cytosol] + Pi [cytosol]. HMR_1853, encoded by ABCC1. PMID 14716480, 15209530, 15297262.
- ATP [cytosol] + glycocholate [cytosol] + H2O [cytosol] => ADP [cytosol] + glycocholate [extracellular] + H+ [cytosol] + Pi [cytosol]. HMR_1868, encoded by ABCC4 or SLC51A. PMID 12663868, 17404808, 11076396.
- ATP [cytosol] + H2O [cytosol] + taurocholate [cytosol] => ADP [cytosol] + H+ [cytosol] + Pi [cytosol] + taurocholate [extracellular]. HMR_1870, encoded by ABCC4 or SLC51A. PMID 12663868, 17404808, 11076396.
- ATP [cytosol] + H2O [cytosol] + taurochenodeoxycholate [cytosol] => ADP [cytosol] + H+ [cytosol] + Pi [cytosol] + taurochenodeoxycholate [extracellular]. HMR_1872, encoded by ABCC1 or ABCC4 or SLC51A. PMID 12663868, 17404808, 11076396.
- ATP [cytosol] + glycochenodeoxycholate [cytosol] + H2O [cytosol] => ADP [cytosol] + glycochenodeoxycholate [extracellular] + H+ [cytosol] + Pi [cytosol]. HMR_1874, encoded by ABCC4 or SLC51A. PMID 12663868, 17404808, 11076396.
- ATP [cytosol] + bilirubin-bisglucuronoside [cytosol] + H2O [cytosol] => ADP [cytosol] + bilirubin-bisglucuronoside [extracellular] + H+ [cytosol] + Pi [cytosol]. HMR_1896, encoded by ABCC1. PMID 16983557, 16847695.

Genes: SLC27A5, ABCC1, ABCC4, SLC51A